A KEGG organism pathway
Organism: Agaricus bisporus var. burnettii JB137-S8 (Eukaryotes > Fungi > Basidiomycetes > Agaricomycetes)
Projected from a reference pathway through KEGG orthologs, so not all of it need apply to this organism.

## Reaction sequence 1
1. Pyruvate => (S)-2-Acetolactate. (S)-2-Acetolactate + CO2 <=> 2 Pyruvate (R00226, EC 2.2.1.6). Catalysed by acetolactate synthase I/II/III large subunit: AGABI1DRAFT_77233 (AGABI1DRAFT77233); acetolactate synthase I/III small subunit: AGABI1DRAFT_105758 (AGABI1DRAFT105758).
2. (S)-2-Acetolactate <=> 3-Hydroxy-3-methyl-2-oxobutanoic acid (R05071, EC 1.1.1.86). Catalysed by ketol-acid reductoisomerase: AGABI1DRAFT_75099 (AGABI1DRAFT75099).
3. 3-Hydroxy-3-methyl-2-oxobutanoic acid => (R)-2,3-Dihydroxy-3-methylbutanoate. (R)-2,3-Dihydroxy-3-methylbutanoate + NADP+ <=> 3-Hydroxy-3-methyl-2-oxobutanoic acid + NADPH + H+ (R04440, EC 1.1.1.86). Catalysed by ketol-acid reductoisomerase: AGABI1DRAFT_75099.
Alternative to steps 2-3: (S)-2-Acetolactate => (R)-2,3-Dihydroxy-3-methylbutanoate. (R)-2,3-Dihydroxy-3-methylbutanoate + NADP+ <=> (S)-2-Acetolactate + NADPH + H+ (R04439, EC 1.1.1.86). Catalysed by ketol-acid reductoisomerase: AGABI1DRAFT_75099.
4. (R)-2,3-Dihydroxy-3-methylbutanoate => 3-Methyl-2-oxobutanoic acid. (R)-2,3-Dihydroxy-3-methylbutanoate <=> 3-Methyl-2-oxobutanoic acid + H2O (R04441, EC 4.2.1.9). Catalysed by dihydroxy-acid dehydratase: AGABI1DRAFT_113857 (AGABI1DRAFT113857), AGABI1DRAFT_55639 (AGABI1DRAFT55639).
5. 3-Methyl-2-oxobutanoic acid <=> L-Valine. L-Valine + 2-Oxoglutarate <=> 3-Methyl-2-oxobutanoic acid + L-Glutamate (R01214, EC 2.6.1.42). Catalysed by branched-chain amino acid aminotransferase: AGABI1DRAFT_103071 (AGABI1DRAFT103071), AGABI1DRAFT_110059 (AGABI1DRAFT110059).
6. New starting compound: 2-Oxobutanoate => (S)-2-Aceto-2-hydroxybutanoate. Pyruvate + 2-Oxobutanoate <=> (S)-2-Aceto-2-hydroxybutanoate + CO2 (R08648, EC 2.2.1.6). Catalysed by acetolactate synthase I/II/III large subunit: AGABI1DRAFT_77233; acetolactate synthase I/III small subunit: AGABI1DRAFT_105758.
7. (S)-2-Aceto-2-hydroxybutanoate <=> (R)-3-Hydroxy-3-methyl-2-oxopentanoate (R05069, EC 1.1.1.86). Catalysed by ketol-acid reductoisomerase: AGABI1DRAFT_75099.
8. (R)-3-Hydroxy-3-methyl-2-oxopentanoate => (R)-2,3-Dihydroxy-3-methylpentanoate. (R)-2,3-Dihydroxy-3-methylpentanoate + NADP+ <=> (R)-3-Hydroxy-3-methyl-2-oxopentanoate + NADPH + H+ (R05068, EC 1.1.1.86). Catalysed by ketol-acid reductoisomerase: AGABI1DRAFT_75099.
9. (R)-2,3-Dihydroxy-3-methylpentanoate => (S)-3-Methyl-2-oxopentanoic acid. (R)-2,3-Dihydroxy-3-methylpentanoate <=> (S)-3-Methyl-2-oxopentanoic acid + H2O (R05070, EC 4.2.1.9). Catalysed by dihydroxy-acid dehydratase: AGABI1DRAFT_113857, AGABI1DRAFT_55639.
10. (S)-3-Methyl-2-oxopentanoic acid <=> L-Isoleucine. L-Isoleucine + 2-Oxoglutarate <=> (S)-3-Methyl-2-oxopentanoic acid + L-Glutamate (R02199, EC 2.6.1.42). Catalysed by branched-chain amino acid aminotransferase: AGABI1DRAFT_103071, AGABI1DRAFT_110059.

## Reaction sequence 2
1. Oxaloacetate + Acetyl-CoA => Citrate. Citrate + CoA <=> Acetyl-CoA + H2O + Oxaloacetate (R00351, EC 2.3.3.1). Catalysed by citrate synthase: AGABI1DRAFT_114936 (AGABI1DRAFT114936), AGABI1DRAFT_129944 (AGABI1DRAFT129944).
2. Citrate => Isocitrate. Citrate <=> cis-Aconitate + H2O (R01325, EC 4.2.1.3). Catalysed by aconitate hydratase: AGABI1DRAFT_101681 (AGABI1DRAFT101681), AGABI1DRAFT_115196 (AGABI1DRAFT115196). Then: Isocitrate <=> cis-Aconitate + H2O (R01900, EC 4.2.1.3). Catalysed by aconitate hydratase: AGABI1DRAFT_101681, AGABI1DRAFT_115196. Alternatively: Citrate <=> Isocitrate (R01324, EC 4.2.1.3). Catalysed by aconitate hydratase: AGABI1DRAFT_101681, AGABI1DRAFT_115196.
3. Isocitrate => 2-Oxoglutarate. Isocitrate + NADP+ <=> Oxalosuccinate + NADPH + H+ (R01899, EC 1.1.1.42). Catalysed by isocitrate dehydrogenase: AGABI1DRAFT_86060 (AGABI1DRAFT86060). Then: Oxalosuccinate <=> 2-Oxoglutarate + CO2 (R00268, EC 1.1.1.42). Catalysed by isocitrate dehydrogenase: AGABI1DRAFT_86060. Alternatively: Isocitrate + NADP+ <=> 2-Oxoglutarate + CO2 + NADPH + H+ (R00267, EC 1.1.1.42). Catalysed by isocitrate dehydrogenase: AGABI1DRAFT_86060. Alternatively: Isocitrate + NAD+ <=> 2-Oxoglutarate + CO2 + NADH + H+ (R00709, EC 1.1.1.41). Catalysed by isocitrate dehydrogenase (NAD+): AGABI1DRAFT_113316 (AGABI1DRAFT113316), AGABI1DRAFT_113330 (AGABI1DRAFT113330).

## Reaction sequence 3
1. 2-Oxoglutarate + Acetyl-CoA => (R)-2-Hydroxybutane-1,2,4-tricarboxylate. Acetyl-CoA + H2O + 2-Oxoglutarate <=> (R)-2-Hydroxybutane-1,2,4-tricarboxylate + CoA (R00271, EC 2.3.3.14). Catalysed by homocitrate synthase: AGABI1DRAFT_114278 (AGABI1DRAFT114278).
2. (R)-2-Hydroxybutane-1,2,4-tricarboxylate => (Z)-But-1-ene-1,2,4-tricarboxylate. (R)-2-Hydroxybutane-1,2,4-tricarboxylate <=> (Z)-But-1-ene-1,2,4-tricarboxylate + H2O (R03444, EC 4.2.1.-). Catalysed by homoaconitase: AGABI1DRAFT_66587 (AGABI1DRAFT66587).
3. (Z)-But-1-ene-1,2,4-tricarboxylate => Homoisocitrate. Homoisocitrate <=> (Z)-But-1-ene-1,2,4-tricarboxylate + H2O (R04371, EC 4.2.1.36). Catalysed by homoaconitate hydratase: AGABI1DRAFT_59676 (AGABI1DRAFT59676).
4. Homoisocitrate => 2-Oxoadipate. Homoisocitrate + NAD+ <=> 2-Oxoadipate + CO2 + NADH + H+ (R01934, EC 1.1.1.87). Catalysed by homoisocitrate dehydrogenase: AGABI1DRAFT_113649 (AGABI1DRAFT113649).

## Reaction sequence 4
1. 3-Methyl-2-oxobutanoic acid + Acetyl-CoA => alpha-Isopropylmalate. alpha-Isopropylmalate + CoA <=> Acetyl-CoA + 3-Methyl-2-oxobutanoic acid + H2O (R01213, EC 2.3.3.13). Catalysed by 2-isopropylmalate synthase: AGABI1DRAFT_118044 (AGABI1DRAFT118044).
2. alpha-Isopropylmalate => (2R,3S)-3-Isopropylmalate. alpha-Isopropylmalate <=> 2-Isopropylmaleate + H2O (R03968, EC 4.2.1.33). Catalysed by 3-isopropylmalate dehydratase: AGABI1DRAFT_113428 (AGABI1DRAFT113428). Then: (2R,3S)-3-Isopropylmalate <=> 2-Isopropylmaleate + H2O (R04001, EC 4.2.1.33). Catalysed by 3-isopropylmalate dehydratase: AGABI1DRAFT_113428.
3. (2R,3S)-3-Isopropylmalate => 4-Methyl-2-oxopentanoate. (2R,3S)-3-Isopropylmalate + NAD+ <=> (2S)-2-Isopropyl-3-oxosuccinate + NADH + H+ (R04426, EC 1.1.1.85). Catalysed by 3-isopropylmalate dehydrogenase: AGABI1DRAFT_113114 (AGABI1DRAFT113114). Then: 4-Methyl-2-oxopentanoate + CO2 <=> (2S)-2-Isopropyl-3-oxosuccinate (R01652). Non-enzymatic.

## Reaction sequence 5 (genes listed for only part of it)
1. L-Glutamate => N-Acetyl-L-glutamate. Acetyl-CoA + L-Glutamate <=> CoA + N-Acetyl-L-glutamate (R00259, EC 2.3.1.1). Catalysed by glutamate N-acetyltransferase / amino-acid N-acetyltransferase: AGABI1DRAFT_112297 (AGABI1DRAFT112297).
2. N-Acetyl-L-glutamate => N-Acetyl-L-glutamate 5-phosphate. Reaction R02649. No gene is listed for this step.
3. N-Acetyl-L-glutamate 5-phosphate => N-Acetyl-L-glutamate 5-semialdehyde. Reaction R03443. No gene is listed for this step.
4. N-Acetyl-L-glutamate 5-semialdehyde => N-Acetylornithine. N-Acetylornithine + 2-Oxoglutarate <=> N-Acetyl-L-glutamate 5-semialdehyde + L-Glutamate (R02283, EC 2.6.1.11). Catalysed by acetylornithine aminotransferase: AGABI1DRAFT_113652 (AGABI1DRAFT113652).
5. N-Acetylornithine => L-Ornithine. N-Acetylornithine + L-Glutamate <=> L-Ornithine + N-Acetyl-L-glutamate (R02282, EC 2.3.1.35). Catalysed by glutamate N-acetyltransferase / amino-acid N-acetyltransferase: AGABI1DRAFT_112297.

## Further reactions
D-erythro-3-Methylmalate => 2-Oxobutanoate. 2-Oxobutanoate + CO2 + NADH + H+ <=> D-erythro-3-Methylmalate + NAD+ (R00994, EC 1.1.1.85). Catalysed by 3-isopropylmalate dehydrogenase: AGABI1DRAFT_113114.
L-Aspartate => 4-Phospho-L-aspartate. ATP + L-Aspartate <=> ADP + 4-Phospho-L-aspartate (R00480, EC 2.7.2.4). Catalysed by aspartate kinase: AGABI1DRAFT_63198 (AGABI1DRAFT63198).
4-Phospho-L-aspartate => L-Aspartate 4-semialdehyde. L-Aspartate 4-semialdehyde + Orthophosphate + NADP+ <=> 4-Phospho-L-aspartate + NADPH + H+ (R02291, EC 1.2.1.11). Catalysed by aspartate-semialdehyde dehydrogenase: AGABI1DRAFT_84332 (AGABI1DRAFT84332).
2-Oxoglutarate <=> L-Glutamate. L-Alanine + 2-Oxoglutarate <=> Pyruvate + L-Glutamate (R00258, EC 2.6.1.2). Catalysed by alanine transaminase: AGABI1DRAFT_86113 (AGABI1DRAFT86113).
Links 2-Oxoglutarate + L-Phenylalanine and L-Glutamate + Phenylpyruvate. L-Phenylalanine + 2-Oxoglutarate <=> Phenylpyruvate + L-Glutamate (R00694, EC 2.6.1.1, 2.6.1.5, 2.6.1.57). Catalysed by aromatic amino acid aminotransferase I / 2-aminoadipate transaminase: AGABI1DRAFT_113513 (AGABI1DRAFT113513); aspartate aminotransferase, cytoplasmic: AGABI1DRAFT_111350 (AGABI1DRAFT111350); aspartate aminotransferase, mitochondrial: AGABI1DRAFT_110435 (AGABI1DRAFT110435).
Links 2-Oxoglutarate + L-Tyrosine and L-Glutamate + 3-(4-Hydroxyphenyl)pyruvate. L-Tyrosine + 2-Oxoglutarate <=> 3-(4-Hydroxyphenyl)pyruvate + L-Glutamate (R00734, EC 2.6.1.1, 2.6.1.5, 2.6.1.57). Catalysed by aromatic amino acid aminotransferase I / 2-aminoadipate transaminase: AGABI1DRAFT_113513; aspartate aminotransferase, cytoplasmic: AGABI1DRAFT_111350; aspartate aminotransferase, mitochondrial: AGABI1DRAFT_110435.
2-Oxoglutarate => Succinyl-CoA. 2-Oxoglutarate + CoA + NAD+ <=> Succinyl-CoA + CO2 + NADH + H+ (R08549, EC 1.2.1.105). Catalysed by 2-oxoglutarate dehydrogenase E1 component: AGABI1DRAFT_113697 (AGABI1DRAFT113697); dihydrolipoyl dehydrogenase: AGABI1DRAFT_113912 (AGABI1DRAFT113912); 2-oxoglutarate dehydrogenase E2 component (dihydrolipoamide succinyltransferase): AGABI1DRAFT_115283 (AGABI1DRAFT115283).
Homoisocitrate => Oxaloglutarate. Homoisocitrate + NAD+ <=> Oxaloglutarate + NADH + H+ (R04862, EC 1.1.1.87). Catalysed by homoisocitrate dehydrogenase: AGABI1DRAFT_113649.
Oxaloglutarate => 2-Oxoadipate. Oxaloglutarate <=> 2-Oxoadipate + CO2 (R01936, EC 1.1.1.87). Catalysed by homoisocitrate dehydrogenase: AGABI1DRAFT_113649.
2-Oxoadipate => Glutaryl-CoA. 2-Oxoadipate + CoA + NAD+ <=> Glutaryl-CoA + CO2 + NADH + H+ (R01933, EC 1.2.1.-). Catalysed by dihydrolipoyl dehydrogenase: AGABI1DRAFT_113912; 2-oxoglutarate dehydrogenase E2 component (dihydrolipoamide succinyltransferase): AGABI1DRAFT_115283; 2-oxoadipate dehydrogenase E1 component: AGABI1DRAFT_123391 (AGABI1DRAFT123391).
2-Oxoadipate <=> L-2-Aminoadipate. L-2-Aminoadipate + 2-Oxoglutarate <=> 2-Oxoadipate + L-Glutamate (R01939, EC 2.6.1.39). Catalysed by aromatic amino acid aminotransferase I / 2-aminoadipate transaminase: AGABI1DRAFT_113513.
Pyruvate => Acetyl-CoA. Pyruvate + CoA + NAD+ <=> Acetyl-CoA + CO2 + NADH + H+ (R00209, EC 1.2.1.104). Catalysed by pyruvate dehydrogenase E1 component subunit alpha: AGABI1DRAFT_115931 (AGABI1DRAFT115931); pyruvate dehydrogenase E1 component subunit beta: AGABI1DRAFT_39078 (AGABI1DRAFT39078); dihydrolipoyl dehydrogenase: AGABI1DRAFT_113912; pyruvate dehydrogenase E2 component (dihydrolipoyllysine-residue acetyltransferase): AGABI1DRAFT_66736 (AGABI1DRAFT66736).
3-Methyl-2-oxobutanoic acid => 2-Methylpropanoyl-CoA. 3-Methyl-2-oxobutanoic acid + CoA + NAD+ <=> 2-Methylpropanoyl-CoA + CO2 + NADH + H+ (R01210, EC 1.2.1.25). Catalysed by 2-oxoisovalerate dehydrogenase E1 component subunit alpha: AGABI1DRAFT_40547 (AGABI1DRAFT40547); 2-oxoisovalerate dehydrogenase E1 component subunit beta: AGABI1DRAFT_34834 (AGABI1DRAFT34834); dihydrolipoyl dehydrogenase: AGABI1DRAFT_113912; 2-oxoisovalerate dehydrogenase E2 component (dihydrolipoyl transacylase): AGABI1DRAFT_115473 (AGABI1DRAFT115473).
2-Oxobutanoate <=> (S)-2-Aminobutanoate. (S)-2-Aminobutanoate + 2-Oxoglutarate <=> 2-Oxobutanoate + L-Glutamate (R10991, EC 2.6.1.42). Catalysed by branched-chain amino acid aminotransferase: AGABI1DRAFT_103071, AGABI1DRAFT_110059.
(S)-3-Methyl-2-oxopentanoic acid => (S)-2-Methylbutanoyl-CoA. (S)-3-Methyl-2-oxopentanoic acid + CoA + NAD+ <=> (S)-2-Methylbutanoyl-CoA + CO2 + NADH + H+ (R03171, EC 1.2.1.25). Catalysed by 2-oxoisovalerate dehydrogenase E1 component subunit alpha: AGABI1DRAFT_40547; 2-oxoisovalerate dehydrogenase E1 component subunit beta: AGABI1DRAFT_34834; dihydrolipoyl dehydrogenase: AGABI1DRAFT_113912; 2-oxoisovalerate dehydrogenase E2 component (dihydrolipoyl transacylase): AGABI1DRAFT_115473.
Oxaloacetate <=> L-Aspartate. L-Aspartate + 2-Oxoglutarate <=> Oxaloacetate + L-Glutamate (R00355, EC 2.6.1.1). Catalysed by aspartate aminotransferase, cytoplasmic: AGABI1DRAFT_111350; aspartate aminotransferase, mitochondrial: AGABI1DRAFT_110435.
alpha-Isopropylmalate => (2R,3S)-3-Isopropylmalate. (2R,3S)-3-Isopropylmalate <=> alpha-Isopropylmalate (R10170, EC 4.2.1.33). Catalysed by 3-isopropylmalate dehydratase: AGABI1DRAFT_113428.
(2R,3S)-3-Isopropylmalate => 4-Methyl-2-oxopentanoate. (2R,3S)-3-Isopropylmalate + NAD+ <=> 4-Methyl-2-oxopentanoate + CO2 + NADH + H+ (R10052, EC 1.1.1.85). Catalysed by 3-isopropylmalate dehydrogenase: AGABI1DRAFT_113114.
4-Methyl-2-oxopentanoate <=> L-Leucine. L-Leucine + 2-Oxoglutarate <=> 4-Methyl-2-oxopentanoate + L-Glutamate (R01090, EC 2.6.1.42). Catalysed by branched-chain amino acid aminotransferase: AGABI1DRAFT_103071, AGABI1DRAFT_110059.
4-Methyl-2-oxopentanoate => 3-Methylbutanoyl-CoA. 4-Methyl-2-oxopentanoate + CoA + NAD+ <=> 3-Methylbutanoyl-CoA + CO2 + NADH + H+ (R01651, EC 1.2.1.25). Catalysed by 2-oxoisovalerate dehydrogenase E1 component subunit alpha: AGABI1DRAFT_40547; 2-oxoisovalerate dehydrogenase E1 component subunit beta: AGABI1DRAFT_34834; dihydrolipoyl dehydrogenase: AGABI1DRAFT_113912; 2-oxoisovalerate dehydrogenase E2 component (dihydrolipoyl transacylase): AGABI1DRAFT_115473.
L-Alanine <=> Pyruvate. L-Alanine + Glyoxylate <=> Pyruvate + Glycine (R00369, EC 2.6.1.44). Catalysed by alanine-glyoxylate transaminase / serine-glyoxylate transaminase / serine-pyruvate transaminase: AGABI1DRAFT_132065 (AGABI1DRAFT132065), AGABI1DRAFT_83342 (AGABI1DRAFT83342).
Links 2-Oxo-5-methylthiopentanoic acid and Homomethionine. 2-Oxo-5-methylthiopentanoic acid + L-Amino acid <=> Homomethionine + 2-Oxo acid (R08622, EC 2.6.1.-). Catalysed by branched-chain amino acid aminotransferase: AGABI1DRAFT_103071, AGABI1DRAFT_110059.
Links 2-Oxo-6-methylthiohexanoic acid and Dihomomethionine. 2-Oxo-6-methylthiohexanoic acid + L-Amino acid <=> Dihomomethionine + 2-Oxo acid (R08626, EC 2.6.1.-). Catalysed by branched-chain amino acid aminotransferase: AGABI1DRAFT_103071, AGABI1DRAFT_110059.

The pathway described above: 2-Oxocarboxylic acid metabolism - Agaricus bisporus var. burnettii JB137-S8
KEGG pathway abp01210
Class: Pathway map

## Modules complete in this genome
Valine/isoleucine biosynthesis, pyruvate => valine / 2-oxobutanoate => isoleucine (M00019)
Citrate cycle, first carbon oxidation, oxaloacetate => 2-oxoglutarate (M00010)
Citrate cycle, second carbon oxidation, 2-oxoglutarate => oxaloacetate (M00011)
Lysine biosynthesis, 2-oxoglutarate => 2-oxoadipate (M00433)
Leucine biosynthesis, 2-oxoisovalerate => 2-oxoisocaproate (M00432)
Pyruvate oxidation, pyruvate => acetyl-CoA (M00307)
